Teichoic acid biosynthesis - Mycobacterium intracellulare subsp. yongonense
KEGG pathway myo00552
Organism: Mycobacterium intracellulare subsp. yongonense (Prokaryotes > Bacteria > Actinomycetota > Mycobacterium)
Genes are placed on KEGG's reference pathway by orthology. The organism may not use every step.
Class: Metabolism > Glycan biosynthesis and metabolism

Reactions:
- di-trans,poly-cis-Undecaprenyl diphosphate => di-trans,poly-cis-Undecaprenyl phosphate. di-trans,poly-cis-Undecaprenyl diphosphate + H2O <=> di-trans,poly-cis-Undecaprenyl phosphate + Orthophosphate (R05627, EC 3.6.1.27). Catalysed by undecaprenyl-diphosphatase: OEM_25350.
- UDP-N-acetyl-D-glucosamine + di-trans,poly-cis-Undecaprenyl phosphate => N-Acetyl-alpha-D-glucosaminyl-diphospho-ditrans,octacis-undecaprenol. UDP-N-acetyl-D-glucosamine + di-trans,poly-cis-Undecaprenyl phosphate <=> N-Acetyl-alpha-D-glucosaminyl-diphospho-ditrans,octacis-undecaprenol + UMP (R12859, EC 2.7.8.33). Catalysed by UDP-GlcNAc:undecaprenyl-phosphate/decaprenyl-phosphate GlcNAc-1-phosphate transferase: OEM_13860.
